Lactobacillus kefiri DSM 20587 = JCM 5818 (Tjmoutinho/Lactobacillus): Thiamine metabolism
Organism: Lentilactobacillus kefiri DSM 20587 = JCM 5818
5 reactions and 5 genes.
The model file names no subsystems; reactions are grouped by the subsystem or pathway that their identifiers have in BiGG, VMH, KEGG or MetaCyc, so a group may be only a fragment of its pathway.

1. ATP:4-amino-5-hydroxymethyl-2-methylpyrimidine 5-phosphotransferase (rxn02484_c), EC 2.7.1.49
   ATP + Toxopyrimidine <-> ADP + H+ + 4-Amino-5-phosphomethyl-2-methylpyrimidine  (cytosol)
   Genes: 1423764_._5_._peg_._1809 or 1423764_._5_._peg_._2080

2. ATP:4-amino-2-methyl-5-phosphomethylpyrimidine phosphotransferase (rxn03108_c), EC 2.7.4.7
   ATP + H+ + 4-Amino-5-phosphomethyl-2-methylpyrimidine <-> ADP + 4-Amino-2-methyl-5-diphosphomethylpyrimidine  (cytosol)
   Genes: 1423764_._5_._peg_._1809 or 1423764_._5_._peg_._2080

3. 2-methyl-4-amino-5-hydroxymethylpyrimidine-diphosphate:4-methyl-5-(2-phosphoethyl)-thiazole 2-methyl-4-aminopyridine-5-methenyltransferase (rxn02305_c), EC 2.5.1.3
   4-Methyl-5--2-phosphoethyl-thiazole + 4-Amino-2-methyl-5-diphosphomethylpyrimidine <-> PPi + Thiamine phosphate  (cytosol)
   Genes: 1423764_._5_._peg_._1464 or 1423764_._5_._peg_._2081

4. ATP:4-methyl-5-(2-hydroxyethyl)-thiazole 2-phosphotransferase (rxn03075_c), EC 2.7.1.50
   ATP + 4-Methyl-5--2-hydroxyethyl-thiazole <-> ADP + H+ + 4-Methyl-5--2-phosphoethyl-thiazole  (cytosol)
   Genes: 1423764_._5_._peg_._2079

5. ATP:thiamine diphosphotransferase (rxn00440_c), EC 2.7.6.2
   ATP + Thiamin -> AMP + TPP + H+  (cytosol)